Fatty acid biosynthesis (unsaturated) in Homo sapiens
Subsystem of blankName (saracardoso/Metabolic_Models), a genome-scale metabolic model of Homo sapiens. It holds 32 reactions and 15 genes.

1. MAR02305, EC 2.3.1.199
   H+ + malonyl-CoA + oleoyl-CoA → 3-oxo-11-cis-eicosenoyl-CoA + CO2 + CoA  (cytosol)
   Genes: ELOVL5 or ELOVL1 or ELOVL4 or ELOVL3 or ELOVL7 or ELOVL6 or ELOVL2
   Evidence: PMID 10970790

2. MAR02307, EC 1.1.1.330
   3-oxo-11-cis-eicosenoyl-CoA + H+ + NADPH → 3(S)-hydroxy-11-cis-eicosenoyl-CoA + NADP+  (cytosol)
   Genes: HSD17B12
   Evidence: PMID 10970790

3. MAR02309, EC 4.2.1.134
   3(S)-hydroxy-11-cis-eicosenoyl-CoA → H2O + trans,cis-2,11-eicosadienoyl-CoA  (cytosol)
   Genes: HACD3 or HIGD2A or HACD1 or HACD4 or HACD2
   Evidence: PMID 10970790

4. MAR02311, EC 1.3.1.93
   H+ + NADPH + trans,cis-2,11-eicosadienoyl-CoA → (11Z)-eicosenoyl-CoA + NADP+  (cytosol)
   Genes: TECR or TECRL
   Evidence: PMID 10970790

5. MAR02315, EC 2.3.1.199
   (11Z)-eicosenoyl-CoA + H+ + malonyl-CoA → 3-oxo-13cis-docosenoyl-CoA + CO2 + CoA  (cytosol)
   Genes: ELOVL5 or ELOVL1 or ELOVL4 or ELOVL3 or ELOVL7 or ELOVL6 or ELOVL2
   Evidence: PMID 10970790

6. MAR02317, EC 1.1.1.330
   3-oxo-13cis-docosenoyl-CoA + H+ + NADPH → 3(S)-hydroxy-13-cis-docosenoyl-CoA + NADP+  (cytosol)
   Genes: HSD17B12
   Evidence: PMID 10970790

7. MAR02319, EC 4.2.1.134
   3(S)-hydroxy-13-cis-docosenoyl-CoA → H2O + trans,cis-2,13-docosadienoyl-CoA  (cytosol)
   Genes: HACD3 or HIGD2A or HACD1 or HACD4 or HACD2
   Evidence: PMID 10970790

8. MAR02321, EC 1.3.1.93
   H+ + NADPH + trans,cis-2,13-docosadienoyl-CoA → (13Z)-docosenoyl-CoA + NADP+  (cytosol)
   Genes: TECR or TECRL
   Evidence: PMID 10970790

9. MAR02324, EC 2.3.1.199
   (13Z)-docosenoyl-CoA + H+ + malonyl-CoA → 3-oxo-cis-15-tetracosaenoyl-CoA + CO2 + CoA  (cytosol)
   Genes: ELOVL5 or ELOVL1 or ELOVL4 or ELOVL3 or ELOVL7 or ELOVL6 or ELOVL2
   Evidence: PMID 10970790

10. MAR02326, EC 1.1.1.330
   3-oxo-cis-15-tetracosaenoyl-CoA + H+ + NADPH → 3(S)-hydroxy-cis-15-tetracosaenoyl-CoA + NADP+  (cytosol)
   Genes: HSD17B12
   Evidence: PMID 10970790

11. MAR02328, EC 4.2.1.134
   3(S)-hydroxy-cis-15-tetracosaenoyl-CoA → H2O + trans,cis-2,15-tetracosadienoyl-CoA  (cytosol)
   Genes: HACD3 or HIGD2A or HACD1 or HACD4 or HACD2
   Evidence: PMID 10970790

12. MAR02330, EC 1.3.1.93
   H+ + NADPH + trans,cis-2,15-tetracosadienoyl-CoA → (15Z)-tetracosenoyl-CoA + NADP+  (cytosol)
   Genes: TECR or TECRL
   Evidence: PMID 10970790

13. MAR02332, EC 2.3.1.199
   (15Z)-tetracosenoyl-CoA + H+ + malonyl-CoA → 3-oxo-hexacosenoyl-CoA + CO2 + CoA  (cytosol)
   Genes: ELOVL5 or ELOVL1 or ELOVL4 or ELOVL3 or ELOVL7 or ELOVL6 or ELOVL2
   Evidence: PMID 10970790

14. MAR02334, EC 1.1.1.330
   3-oxo-hexacosenoyl-CoA + H+ + NADPH → 3(S)-hydroxy-hexacosenoyl-CoA + NADP+  (cytosol)
   Genes: HSD17B12
   Evidence: PMID 10970790

15. MAR02336, EC 4.2.1.134
   3(S)-hydroxy-hexacosenoyl-CoA → H2O + trans,cis-2,17-hexacosadienoyl-CoA  (cytosol)
   Genes: HACD3 or HIGD2A or HACD1 or HACD4 or HACD2
   Evidence: PMID 10970790

16. MAR02338, EC 1.3.1.93
   H+ + NADPH + trans,cis-2,17-hexacosadienoyl-CoA → hexacosenoyl-CoA + NADP+  (cytosol)
   Genes: TECR or TECRL
   Evidence: PMID 10970790

17. MAR02342, EC 2.3.1.199
   cis-vaccenoyl-CoA + H+ + malonyl-CoA → 3-oxo-13-cis-eicosenoyl-CoA + CO2 + CoA  (cytosol)
   Genes: ELOVL5 or ELOVL1 or ELOVL4 or ELOVL3 or ELOVL7 or ELOVL6 or ELOVL2
   Evidence: PMID 10970790

18. MAR02343, EC 1.1.1.330
   3-oxo-13-cis-eicosenoyl-CoA + H+ + NADPH → 3(S)-hydroxy-13-cis-eicosenoyl-CoA + NADP+  (cytosol)
   Genes: HSD17B12
   Evidence: PMID 10970790

19. MAR02344, EC 4.2.1.134
   3(S)-hydroxy-13-cis-eicosenoyl-CoA → H2O + trans,cis-2,13-eicosadienoyl-CoA  (cytosol)
   Genes: HACD3 or HIGD2A or HACD1 or HACD4 or HACD2
   Evidence: PMID 10970790

20. MAR02345, EC 1.3.1.93
   H+ + NADPH + trans,cis-2,13-eicosadienoyl-CoA → (13Z)-eicosenoyl-CoA + NADP+  (cytosol)
   Genes: TECR or TECRL
   Evidence: PMID 10970790

21. MAR02347, EC 2.3.1.199
   (7Z)-octadecenoyl-CoA + H+ + malonyl-CoA → 3-oxo-9-cis-eicosenoyl-CoA + CO2 + CoA  (cytosol)
   Genes: ELOVL5 or ELOVL1 or ELOVL4 or ELOVL3 or ELOVL7 or ELOVL6 or ELOVL2
   Evidence: PMID 10970790

22. MAR02348, EC 1.1.1.330
   3-oxo-9-cis-eicosenoyl-CoA + H+ + NADPH → 3(S)-hydroxy-9-cis-eicosenoyl-CoA + NADP+  (cytosol)
   Genes: HSD17B12
   Evidence: PMID 10970790

23. MAR02349, EC 4.2.1.134
   3(S)-hydroxy-9-cis-eicosenoyl-CoA → H2O + trans,cis-2,9-eicosadienoyl-CoA  (cytosol)
   Genes: HACD3 or HIGD2A or HACD1 or HACD4 or HACD2
   Evidence: PMID 10970790

24. MAR02350, EC 1.3.1.93
   H+ + NADPH + trans,cis-2,9-eicosadienoyl-CoA → 9-eicosenoyl-CoA + NADP+  (cytosol)
   Genes: TECR or TECRL
   Evidence: PMID 10970790

25. MAR02353, EC 2.3.1.199
   9-eicosenoyl-CoA + H+ + malonyl-CoA → 3-oxo-11cis-docosenoyl-CoA + CO2 + CoA  (cytosol)
   Genes: ELOVL5 or ELOVL1 or ELOVL4 or ELOVL3 or ELOVL7 or ELOVL6 or ELOVL2
   Evidence: PMID 10970790

26. MAR02354, EC 1.1.1.330
   3-oxo-11cis-docosenoyl-CoA + H+ + NADPH → 3(S)-hydroxy-11-cis-docosenoyl-CoA + NADP+  (cytosol)
   Genes: HSD17B12
   Evidence: PMID 10970790

27. MAR02355, EC 4.2.1.134
   3(S)-hydroxy-11-cis-docosenoyl-CoA → H2O + trans,cis-2,11-docosadienoyl-CoA  (cytosol)
   Genes: HACD3 or HIGD2A or HACD1 or HACD4 or HACD2
   Evidence: PMID 10970790

28. MAR02356, EC 1.3.1.93
   H+ + NADPH + trans,cis-2,11-docosadienoyl-CoA → (11Z)-docosenoyl-CoA + NADP+  (cytosol)
   Genes: TECR or TECRL
   Evidence: PMID 10970790

29. MAR02361, EC 2.3.1.199
   (6Z,9Z)-octadecadienoyl-CoA + H+ + malonyl-CoA → 3-oxo-eicosadienoyl-CoA + CO2 + CoA  (cytosol)
   Genes: ELOVL5 or ELOVL1 or ELOVL4 or ELOVL3 or ELOVL7 or ELOVL6 or ELOVL2
   Evidence: PMID 10970790

30. MAR02362, EC 1.1.1.330
   3-oxo-eicosadienoyl-CoA + H+ + NADPH → 3(S)-hydroxy-3-oxo-eicosadienoyl-CoA + NADP+  (cytosol)
   Genes: HSD17B12
   Evidence: PMID 10970790

31. MAR02363, EC 4.2.1.134
   3(S)-hydroxy-3-oxo-eicosadienoyl-CoA → H2O + trans,cis-2,8,11-eicosatrienoyl-CoA  (cytosol)
   Genes: HACD3 or HIGD2A or HACD1 or HACD4 or HACD2
   Evidence: PMID 10970790

32. MAR02364, EC 1.3.1.93
   H+ + NADPH + trans,cis-2,8,11-eicosatrienoyl-CoA → (8Z,11Z)-eicosadienoyl-CoA + NADP+  (cytosol)
   Genes: TECR or TECRL
   Evidence: PMID 10970790